Nucleotide Salvage Pathway in Saccharomyces cerevisiae S288C
Subsystem of S. cerevisiae iND750 (Midnighter/pyorganism), a genome-scale metabolic model of Saccharomyces cerevisiae S288C. It holds 77 reactions and 24 genes.

- AMP + ATP ⇌ 2 ADP in the cytosol. adenylate kinase (EC 2.7.4.3), encoded by ADK1.
- AMP + ATP ⇌ 2 ADP in the mitochondria. adenylate kinase, mitochondrial (EC 2.7.4.3), encoded by ADK2.
- AMP + GTP ⇌ ADP + GDP in the cytosol. adentylate kinase (GTP) (EC 2.7.4.10, 2.7.4.4), encoded by ADK1.
- AMP + GTP ⇌ ADP + GDP in the mitochondria. adentylate kinase (GTP) (EC 2.7.4.10, 2.7.4.4), encoded by ADK2.
- AMP + ITP ⇌ ADP + IDP in the mitochondria. adentylate kinase (ITP), mitochondrial (EC 2.7.4.3), encoded by ADK2.
- AMP + H2O → Adenine + alpha-D-Ribose 5-phosphate in the cytosol. AMP nucleosidase (EC 3.2.2.4), encoded by (YBR284W) or (YJL070C) or (AMD1).
- Adenine + H+ + H2O → Hypoxanthine + Ammonium in the cytosol. adenine deaminase (EC 3.5.4.2), encoded by AAH1. reaction also occures spontaneously - oxidative deaminination (MKA)
- Hypoxanthine + 5-Phospho-alpha-D-ribose 1-diphosphate → IMP + Diphosphate in the cytosol. hypoxanthine phosphoribosyltransferase (Hypoxanthine) (EC 2.4.2.8), encoded by HPT1.
- H2O + IMP → Inosine + Phosphate in the cytosol. _5'-nucleotidase (IMP) (EC 3.1.3.5), no gene assigned.
- ATP + Inosine → ADP + H+ + IMP in the cytosol. insosine kinase (EC 2.7.1.73), no gene assigned.
- Inosine + Phosphate ⇌ Hypoxanthine + alpha-D-Ribose 1-phosphate in the cytosol. purine-nucleoside phosphorylase (Inosine) (EC 2.4.2.1), encoded by PNP1.
- Deoxyinosine + Phosphate ⇌ 2-Deoxy-D-ribose 1-phosphate + Hypoxanthine in the cytosol. purine-nucleoside phosphorylase (Deoxyinosine) (EC 2.4.2.1), encoded by PNP1.
- Deoxyadenosine + Phosphate ⇌ 2-Deoxy-D-ribose 1-phosphate + Adenine in the cytosol. purine-nucleoside phosphorylase (Deoxyadenosine) (EC 2.4.2.1), encoded by PNP1.
- Deoxyguanosine + Phosphate ⇌ 2-Deoxy-D-ribose 1-phosphate + Guanine in the cytosol. purine-nucleoside phosphorylase (Deoxyguanosine) (EC 2.4.2.1), encoded by PNP1.
- Guanine + 5-Phospho-alpha-D-ribose 1-diphosphate → GMP + Diphosphate in the cytosol. guanine phosphoribosyltransferase (EC 2.4.2.8), encoded by HPT1.
- GMP + H2O → Guanosine + Phosphate in the cytosol. _5'-nucleotidase (GMP) (EC 3.1.3.5), no gene assigned.
- Guanosine + H2O → Guanine + D-Ribose in the cytosol. gnnuc (EC 3.2.2.1, 3.2.2.8), encoded by URH1.
- Guanosine + Phosphate ⇌ Guanine + alpha-D-Ribose 1-phosphate in the cytosol. purine-nucleoside phosphorylase (Guanosine) (EC 2.4.2.1), encoded by PNP1.
- Adenosine + Phosphate ⇌ Adenine + alpha-D-Ribose 1-phosphate in the cytosol. purine-nucleoside phosphorylase (Adenosine) (EC 2.4.2.1), encoded by PNP1.
- Adenine + 5-Phospho-alpha-D-ribose 1-diphosphate → AMP + Diphosphate in the cytosol. adenine phosphoribosyltransferase (EC 2.4.2.7), encoded by (APT1) or (APT2).
- Phosphate + Xanthosine ⇌ alpha-D-Ribose 1-phosphate + Xanthine in the cytosol. purine-nucleoside phosphorylase (Xanthosine) (EC 2.4.2.1), encoded by PNP1.
- Phosphate + Uridine ⇌ alpha-D-Ribose 1-phosphate + Uracil in the cytosol. pyrimidine-nucleoside phosphorylase (uracil) (EC 2.4.2.2), no gene assigned.
- 5-Phospho-alpha-D-ribose 1-diphosphate + Xanthine → Diphosphate + Xanthosine 5'-phosphate in the cytosol. xanthine phosphoribosyltransferase (EC 2.4.2.22), encoded by XPT1.
- H2O + Xanthosine 5'-phosphate → Phosphate + Xanthosine in the cytosol. _5'-nucleotidase (XMP) (EC 3.1.3.5), no gene assigned.
- ATP + Guanosine → ADP + GMP + H+ in the cytosol. guanosine kinase (EC 2.7.1.73), no gene assigned.
- ATP + H2O → ADP + H+ + Phosphate in the cytosol. ATP maintenance requirement (EC 3.6.1.15, 3.6.1.3, 3.6.1.5), no gene assigned.
- CMP + H2O → Cytosine + alpha-D-Ribose 5-phosphate in the cytosol. CMP nucleosidase (EC 3.2.2.10), no gene assigned.
- ATP + CMP ⇌ ADP + CDP in the cytosol. cytidylate kinase (CMP) (EC 2.7.4.14), no gene assigned.
- ATP + CDP ⇌ ADP + CTP in the cytosol. nucleoside-diphosphate kinase (ATP:CDP) (EC 2.7.4.6), encoded by YNK1.
- CTP + Reduced thioredoxin → dCTP + H2O + Oxidized thioredoxin in the cytosol. ribonucleoside-triphosphate reductase (CTP) (EC 1.17.4.2), no gene assigned.
- dCTP + H+ + H2O → dUTP + Ammonium in the cytosol. dCTP deaminase (EC 3.5.4.13), encoded by DCD1.
- ATP + dUDP ⇌ ADP + dUTP in the cytosol. nucleoside-diphosphate kinase (ATP:dUDP) (EC 2.7.4.6), encoded by YNK1.
- ATP + dCDP ⇌ ADP + dCTP in the cytosol. nucleoside-diphosphate kinase (ATP:dCDP) (EC 2.7.4.6), encoded by YNK1.
- CDP + Reduced thioredoxin → dCDP + H2O + Oxidized thioredoxin in the cytosol. ribonucleoside-diphosphate reductase (CDP) (EC 1.17.4.1), encoded by RNR1 and RNR2.
- ATP + dCMP ⇌ ADP + dCDP in the cytosol. cytidylate kinase (dCMP) (EC 2.7.4.14), no gene assigned.
- ATP + dAMP ⇌ ADP + dADP in the cytosol. deoxyadenylate kinase (EC 2.7.4.11), no gene assigned.
- ATP + dADP ⇌ ADP + dATP in the cytosol. nucleoside-diphosphate kinase (ATP:dADP) (EC 2.7.4.6), encoded by YNK1.
- ATP + dTMP ⇌ ADP + dTDP in the cytosol. dTMP kinase (EC 2.7.4.9), encoded by CDC8.
- ATP + dTDP ⇌ ADP + dTTP in the cytosol. nucleoside-diphosphate kinase (ATP:dTDP) (EC 2.7.4.6), encoded by YNK1.
- GDP + H2O → GMP + H+ + Phosphate in the cytosol. nucleoside-diphosphatase (GDP) (EC 3.6.1.6), no gene assigned.
- GDP + H2O → GMP + H+ + Phosphate in the GolgiApparatus. nucleoside-diphosphatase (GDP), Golgi (EC 3.6.1.6), encoded by GDA1.
- ATP + GDP ⇌ ADP + GTP in the cytosol. nucleoside-diphosphate kinase (ATP:GDP) (EC 2.7.4.6), encoded by YNK1.
- ATP + UDP ⇌ ADP + UTP in the cytosol. nucleoside-diphosphate kinase (ATP:UDP) (EC 2.7.4.6), encoded by YNK1.
- Reduced thioredoxin + UTP → dUTP + H2O + Oxidized thioredoxin in the cytosol. ribonucleoside-triphosphate reductase (UTP) (EC 1.17.4.2), no gene assigned.
- dUMP + H2O → Deoxyuridine + Phosphate in the cytosol. _5'-nucleotidase (dUMP) (EC 3.1.3.5), no gene assigned.
- H2O + UMP → Phosphate + Uridine in the cytosol. _5'-nucleotidase (UMP) (EC 3.1.3.5), no gene assigned.
- dCMP + H2O → Deoxycytidine + Phosphate in the cytosol. _5'-nucleotidase (dCMP) (EC 3.1.3.5), no gene assigned.
- Deoxycytidine + H+ + H2O → Deoxyuridine + Ammonium in the cytosol. deoxycytidine deaminase (EC 3.5.4.14), encoded by CDD1.
- CMP + H2O → Cytidine + Phosphate in the cytosol. _5'-nucleotidase (CMP) (EC 3.1.3.5), no gene assigned.
- Cytidine + GTP → CMP + GDP + H+ in the cytosol. cytidine kinase (GTP) (EC 2.7.1.213, 2.7.1.48), encoded by URK1.
- dTMP + H2O → Phosphate + Thymidine in the cytosol. _5'-nucleotidase (dTMP) (EC 3.1.3.5), no gene assigned.
- dAMP + H2O → Deoxyadenosine + Phosphate in the cytosol. _5'-nucleotidase (dAMP) (EC 3.1.3.5), no gene assigned.
- Deoxyadenosine + H+ + H2O → Deoxyinosine + Ammonium in the cytosol. Deoxyadenosine deaminase (EC 3.5.4.4), encoded by AAH1.
- AMP + H2O → Adenosine + Phosphate in the cytosol. _5'-nucleotidase (AMP) (EC 3.1.3.5), no gene assigned.
- Adenosine + H+ + H2O → Inosine + Ammonium in the cytosol. Adenosine deaminase (EC 3.5.4.4), encoded by AAH1.
- Adenosine + ATP → ADP + AMP + H+ in the cytosol. adenosine kinase (EC 2.7.1.20), encoded by ADO1.
- Adenosine + H2O → Adenine + D-Ribose in the cytosol. adenosine hydrolase (EC 3.2.2.8), encoded by URH1.
- GTP + H2O → GDP + H+ + Phosphate in the cytosol. nucleoside-triphosphatase (GTP) (EC 3.6.1.15), no gene assigned.
- ADP + Reduced thioredoxin → dADP + H2O + Oxidized thioredoxin in the cytosol. ribonucleoside-diphosphate reductase (ADP) (EC 1.17.4.1), encoded by (RNR3 and RNR2) or (RNR1 and RNR2).
- ADP + Reduced thioredoxin → dADP + H2O + Oxidized thioredoxin in the nucleus. ribonucleoside-diphosphate reductase, nuclear (EC 1.17.4.1), encoded by (RNR1 and RNR4) or (RNR4 and RNR3).
- GDP + Reduced thioredoxin → dGDP + H2O + Oxidized thioredoxin in the cytosol. ribonucleoside-diphosphate reductase (GDP) (EC 1.17.4.1), encoded by RNR1 and RNR2.
- dGDP + H2O → dGMP + H+ + Phosphate in the cytosol. nucleoside-diphosphatase (dGDP) (EC 3.6.1.6), no gene assigned.
- dGMP + H2O → Deoxyguanosine + Phosphate in the cytosol. _5'-nucleotidase (dGMP) (EC 3.1.3.5), no gene assigned.
- ATP + dGDP ⇌ ADP + dGTP in the cytosol. nucleoside-diphosphate kinase (ATP:dGDP) (EC 2.7.4.6), encoded by YNK1.
- dGTP + H2O → dGDP + H+ + Phosphate in the cytosol. nucleoside-triphosphatase (dGTP) (EC 3.6.1.15), no gene assigned.
- GDP + Reduced thioredoxin → dGDP + H2O + Oxidized thioredoxin in the nucleus. ribonucleoside-diphosphate reductase (GDP), nuclear (EC 1.17.4.1), encoded by RNR1 and RNR4.
- CDP + Reduced thioredoxin → dCDP + H2O + Oxidized thioredoxin in the nucleus. ribonucleoside-diphosphate reductase (CDP), nuclear (EC 1.17.4.1), encoded by RNR1 and RNR4.
- Reduced thioredoxin + UDP → dUDP + H2O + Oxidized thioredoxin in the cytosol. ribonucleoside-diphosphate reductase (UDP) (EC 1.17.4.1), encoded by RNR1 and RNR2.
- ATP + dUMP ⇌ ADP + dUDP in the cytosol. uridylate kinase (dUMP) (EC 2.7.4.13, 2.7.4.4, 2.7.4.9), encoded by URA6.
- Reduced thioredoxin + UDP → dUDP + H2O + Oxidized thioredoxin in the nucleus. ribonucleoside-diphosphate reductase (UDP), nuclear (EC 1.17.4.1), encoded by RNR1 and RNR4.
- ATP + dUMP ⇌ ADP + dUDP in the nucleus. uridylate kinase (dUMP), nuclear (EC 2.7.4.13, 2.7.4.4, 2.7.4.9), encoded by URA6.
- ATP + Reduced thioredoxin → dATP + H2O + Oxidized thioredoxin in the cytosol. ribonucleoside-triphosphate reductase (ATP) (EC 1.17.4.2), no gene assigned.
- GTP + Reduced thioredoxin → dGTP + H2O + Oxidized thioredoxin in the cytosol. ribonucleoside-triphosphate reductase (GTP) (EC 1.17.4.2), no gene assigned.
- ATP + UMP ⇌ ADP + UDP in the cytosol. UMP kinase (EC 2.7.4.14), encoded by URA6.
- ATP + UMP ⇌ ADP + UDP in the nucleus. UMP kinase, nuclear (EC 2.7.4.14, 2.7.4.22, 2.7.4.4), encoded by URA6.
- AMP + ITP ⇌ ADP + IDP in the cytosol. adentylate kinase (ITP), encoded by ADK1.
- ATP + IDP ⇌ ADP + ITP in the cytosol. nucleoside-diphosphate kinase (ATP:IDP) (EC 2.7.4.6), encoded by YNK1.

Genes: AAH1, ADK1, ADK2, ADO1, URH1, APT1, APT2, YBR284W, YJL070C, AMD1, URK1, DCD1, CDD1, CDC8, HPT1, GDA1, YNK1, PNP1, RNR3, RNR2, RNR1, RNR4, URA6, XPT1